# Cardiolipin Biosynthesis CL(15:0/i-15:0/17:0/a-21:0) (SMP0222887)

Organism: Homo sapiens
Category: Metabolic

## Summary
Cardiolipin (CL) is an important component of the inner mitochondrial membrane where it constitutes about 20% of the total lipid composition. It is essential for the optimal function of numerous enzymes that are involved in mitochondrial energy metabolism (Wikipedia). Cardiolipin biosynthesis occurs mainly in the mitochondria, but there also exists an alternative synthesis route for CDP-diacylglycerol that takes place in the endoplasmic reticulum. This second route may supplement this pathway. All membrane-localized enzymes are coloured dark green in the image. First, dihydroxyacetone phosphate (or glycerone phosphate) from glycolysis is used by the cytosolic enzyme glycerol-3-phosphate dehydrogenase [NAD(+)] to synthesize sn-glycerol 3-phosphate. Second, the mitochondrial outer membrane enzyme glycerol-3-phosphate acyltransferase esterifies an acyl-group to the sn-1 position of sn-glycerol 3-phosphate to form 1-acyl-sn-glycerol 3-phosphate (lysophosphatidic acid or LPA). Third, the enzyme 1-acyl-sn-glycerol-3-phosphate acyltransferase converts LPA into phosphatidic acid (PA or 1,2-diacyl-sn-glycerol 3-phosphate) by esterifying an acyl-group to the sn-2 position of the glycerol backbone. PA is then transferred to the inner mitochondrial membrane to continue cardiolipin synthesis. Fourth, magnesium-dependent phosphatidate cytidylyltransferase catalyzes the conversion of PA into CDP-diacylglycerol. Fifth, CDP-diacylglycerol--glycerol-3-phosphate 3-phosphatidyltransferase synthesizes phosphatidylglycerophosphate (PGP). Sixth, phosphatidylglycerophosphatase and protein-tyrosine phosphatase dephosphorylates PGP to form phosphatidylglycerol (PG). Last, cardiolipin synthase catalyzes the synthesis of cardiolipin by transferring a phosphatidyl group from a second CDP-diacylglycerol to PG. It requires a divalent metal cation cofactor.

## Proteins
Glycerol-3-phosphate dehydrogenase [NAD(+)], cytoplasmic (GPD1, P21695); 1-Acyl-sn-glycerol-3-phosphate acyltransferase epsilon (AGPAT5, Q9NUQ2); Phosphatidate cytidylyltransferase 2 (CDS2, O95674); CDP-diacylglycerol--glycerol-3-phosphate 3-phosphatidyltransferase, mitochondrial (PGS1, Q32NB8); Phosphatidylglycerophosphatase and protein-tyrosine phosphatase 1 (PTPMT1, Q8WUK0); Cardiolipin synthase (CRLS1, Q9UJA2); Glycerol-3-phosphate acyltransferase

## Genes in the diagram
GPAM

## Metabolites
CDP-DG(15:0/15:0); Coenzyme A; Cytidine monophosphate; Cytidine triphosphate; Dihydroxyacetone phosphate; Glycerol 3-phosphate; Hydrogen Ion; LysoPA(15:0/0:0); NAD; NADH; Oleoyl-CoA; PA(15:0/15:0); PG(16:0/16:0); PGP(15:0/15:0); Phosphate; Pyrophosphate; Tetradecanoyl-CoA ; Water

## Reactions among these elements
1. Dihydroxyacetone phosphate + NADH => Glycerol 3-phosphate + NAD; catalyst: Glycerol-3-phosphate dehydrogenase [NAD(+)], cytoplasmic (GPD1)
2. CDP-DG(15:0/15:0) + Glycerol 3-phosphate => PGP(15:0/15:0) + Cytidine monophosphate; catalyst: CDP-diacylglycerol--glycerol-3-phosphate 3-phosphatidyltransferase, mitochondrial

## References
PMID 16678169, PMID 21173190, PMID 22409430, PMID 18238778, PMID 16460752, PMID 24549054, PMID 7772607, PMID 14702039, PMID 17974005